Aminosugar metabolism in Clostridiaceae nov ERR2221146
Subsystem of AGORA2 Clostridiaceae nov ERR2221146, a genome-scale metabolic model of Clostridiaceae nov ERR2221146, version 2.01. It holds 14 reactions and 19 genes.

reaction | equation | compartment | EC | gene rule | PMID
UDP-N-Acetylglucosamine Diphosphorylase | N-Acetyl-D-glucosamine 1-phosphate + H+ + UTP -> Diphosphate + UDP-N-acetyl-alpha-D-glucosamine(2-) | cytosol | 2.7.7.23 | ERR2221146.contigs.RAST.CDS.1392 and ERR2221146.contigs.RAST.CDS.1392 | -
UDP-N-acetylglucosamine 2-epimerase | UDP-N-acetyl-alpha-D-glucosamine(2-) <-> UDP-N-acetyl-D-mannosamine | cytosol | 5.1.3.14 | ERR2221146.contigs.RAST.CDS.715 | -
beta-1,4-N-acetylmannosaminyltransferase | UDP-N-acetyl-D-mannosamine + Undecaprenyl diphospho N-acetyl-glucosamine <-> N-Acetyl-beta-D-mannosaminyl-1,4-N-acetyl-D- glucosaminyldiphosphoundecaprenol + H+ + UDP | cytosol | 2.4.1.187 | ERR2221146.contigs.RAST.CDS.4074 or ERR2221146.contigs.RAST.CDS.2855 | -
UDP-N-acetyl-D-glucosamine 2-epimerase (Hydrolysis) | H2O + UDP-N-acetyl-alpha-D-glucosamine(2-) <-> N-acetyl-D-mannosamine + H+ + UDP | cytosol | 3.2.1.183, 5.1.3.14, 5.1.3.7 | ERR2221146.contigs.RAST.CDS.715 | -
N-acetylneuraminate synthase | N-acetyl-D-mannosamine + H2O + Phosphoenolpyruvate -> N-acetylneuraminate + phosphate | cytosol | 2.5.1.56, 4.1.3.19 | ERR2221146.contigs.RAST.CDS.2145 | -
N-Acetylneuraminate lyase | N-acetylneuraminate -> N-acetyl-D-mannosamine + Pyruvate | cytosol | 4.1.3.3 | ERR2221146.contigs.RAST.CDS.495 | -
N-Acetyl-D-Mannosamine Kinase | N-acetyl-D-mannosamine + ATP -> N-acetyl-D-mannosamine 6-phosphate(2-) + ADP + H+ | cytosol | 2.7.1.60 | ERR2221146.contigs.RAST.CDS.2400 or ERR2221146.contigs.RAST.CDS.492 | -
N-acetylmannosamine 6-phosphate epimerase | N-acetyl-D-mannosamine 6-phosphate(2-) <-> N-acetyl-D-glucosamine 6-phosphate(2-) | cytosol | 5.1.3.9 | ERR2221146.contigs.RAST.CDS.496 or ERR2221146.contigs.RAST.CDS.2915 | -
N-Acetylglucosamine-6-Phosphate Deacetylase | N-acetyl-D-glucosamine 6-phosphate(2-) + H2O -> Acetate + D-Glucosamine 6-phosphate | cytosol | 3.5.1.25 | ERR2221146.contigs.RAST.CDS.3635 or ERR2221146.contigs.RAST.CDS.1827 | -
Glucosamine-6-Phosphate Deaminase | D-Glucosamine 6-phosphate + H2O -> D-Fructose 6-phosphate + Ammonium | cytosol | 3.5.99.6 | ERR2221146.contigs.RAST.CDS.1328 | -
Glutamine-Fructose-6-Phosphate Transaminase | D-Fructose 6-phosphate + L-glutamine -> D-Glucosamine 6-phosphate + L-glutamate | cytosol | 2.6.1.16 | ERR2221146.contigs.RAST.CDS.3681 | -
CMP Sialic Acid Synthase | N-acetylneuraminate + CTP -> CMP-N-acetyl-beta-neuraminate(2-) + Diphosphate | cytosol | 2.7.7.43 | ERR2221146.contigs.RAST.CDS.2144 | -
UDP-N-Acetylglucosamine 4-Epimerase | UDP-N-acetyl-alpha-D-glucosamine(2-) <-> UDP-N-acetyl-D-galactosamine(2-) | cytosol | 5.1.3.7 | ERR2221146.contigs.RAST.CDS.882 or ERR2221146.contigs.RAST.CDS.3080 | -
UDP-N-acetylglucosamine 1-carboxyvinyltransferase (EC 2.5.1.7) | Phosphoenolpyruvate + UDP-N-acetyl-alpha-D-glucosamine(2-) <-> phosphate + UDP-N-acetyl-3-O-(1-carboxyvinyl)-D-glucosamine | cytosol | 2.5.1.7 | ERR2221146.contigs.RAST.CDS.1017 or ERR2221146.contigs.RAST.CDS.727 | -